EMBL GEMs Hungatella hathewayi DSM 13479: Nucleotide Metabolism
Organism: Hungatella hathewayi DSM 13479
3 reactions and 3 genes.
The model file names no subsystems; reactions are grouped by the subsystem or pathway that their identifiers have in BiGG, VMH, KEGG or MetaCyc, so a group may be only a fragment of its pathway.

1. Adenylate kinase (Inorganic triphosphate), EC 2.7.4.3
   AMP + Inorganic triphosphate ⇌ ADP + Diphosphate  (cytosol)
   Genes: NQ487_RS26825 [WP_006771859_1]

2. CTP synthase  NH3, EC 6.3.4.2
   ATP + Ammonium + UTP → ADP + CTP + 2 H+ + Phosphate  (cytosol)
   Genes: pyrG [WP_006774679_1]

3. 5-Methylcytosine aminohydrolase, EC 3.5.4.1
   H+ + H2O + 5-Methylcytosine ⇌ Ammonium + Thymine  (cytosol)
   Genes: tadA [WP_006773466_1]